One subsystem of 84521.17 (emmamglass/ProbioticsAndWomensHealth), a genome-scale metabolic model of Dolosicoccus paucivorans: 14 reactions and 7 genes.
The model file names no subsystems; reactions are grouped by the subsystem or pathway that their identifiers have in BiGG, VMH, KEGG or MetaCyc, so a group may be only a fragment of its pathway.
Gene identifiers with a prefix, such as boz:DBV39_08730, appear to be sequence matches in KEGG and can belong to other species.

1. Isovaleryl-Coa Dehydrogenase, EC 1.3.8.4, 1.3.99.10, 1.3.99.3
   Isovaleryl-CoA + FAD ⇌ Dimethylacryloyl-CoA + FADH2  (cytosol)
   Genes: boz:DBV39_08730

2. Enoyl-Coa Hydratase, 3-Hydroxyisovaleryl-Coa Forming, EC 4.2.1.17
   H2O + Dimethylacryloyl-CoA ⇌ 3-Hydroxyisovaleryl-CoA  (cytosol)
   Genes: dex:HWD60_13890

3. Valine Transaminase, EC 2.6.1.42, 2.6.1.6
   2-Oxoglutarate + L-Valine ⇌ 3-Methyl-2-oxobutanoate + L-Glutamate  (cytosol)
   Genes: adc:FOC79_01665

4. Isoleucine Transaminase, EC 2.6.1.42
   L-Isoleucine + 2-Oxoglutarate ⇌ 3MOP + L-Glutamate  (cytosol)
   Genes: adc:FOC79_01665

5. BRANCHED-CHAINAMINOTRANSFERLEU-RXN, EC 2.6.1.42, 2.6.1.6, 2.6.1.67
   L-Leucine + 2-Oxoglutarate ⇌ 4MOP + L-Glutamate  (cytosol)
   Genes: adc:FOC79_01665

6. L-leucine:NAD+ oxidoreductase(deaminating), EC 1.4.1.9
   L-Leucine + H2O + NAD ⇌ 4MOP + NADH + NH3 + H+  (cytosol)
   Genes: sfq:C7J90_04910

7. 3-methyl-2-oxobutanoate dehydrogenase, 4-Methyl-2-oxopentanoate transforming, EC 1.2.4.4
   TPP + H+ + 4MOP ⇌ 3-Methyl-1-hydroxybutyl-TPP + CO2  (cytosol)
   Genes: vbs:EGM51_15505

8. 3-methyl-2-oxobutanoate dehydrogenase, 3-Methyl-2-oxopentanoate transforming, EC 1.2.4.4
   TPP + H+ + 3MOP ⇌ 2-Methyl-1-hydroxybutyl-TPP + CO2  (cytosol)
   Genes: vbs:EGM51_15505

9. L-Valine:NAD+ oxidoreductase(deaminating), EC 1.4.1.-, 1.4.1.23, 1.4.1.9
   H2O + NAD + L-Valine ⇌ NADH + NH3 + H+ + 3-Methyl-2-oxobutanoate  (cytosol)
   Genes: sfq:C7J90_04910

10. 3-methyl-2-oxobutanoate dehydrogenase, EC 1.2.4.4
   TPP + H+ + 3-Methyl-2-oxobutanoate ⇌ CO2 + 2-Methyl-1-hydroxypropyl-TPP  (cytosol)
   Genes: vbs:EGM51_15505

11. 3-methyl-2-oxobutanoate dehydrogenase, 2-Methyl-1-hydroxypropyl-ThPP transforming, EC 1.2.4.4
   2-Methyl-1-hydroxypropyl-TPP + Lipoamide ⇌ TPP + S-(2-Methylpropionyl)-dihydrolipoamide  (cytosol)
   Genes: vbs:EGM51_15505

12. (S)-Methylmalonate semialdehyde:NAD+ oxidoreductase, EC 1.2.1.3
   3-Oxo-2-methylpropanoate + H2O + NAD ⇌ Methylmalonate + NADH + 2 H+  (cytosol)
   Genes: phar:NCTC13077_00186 or too:C7K38_09665

13. (S)-3-Hydroxyisobutyryl-CoA hydro-lyase, EC 4.2.1.17
   Methacrylyl-CoA + H2O ⇌ (S)-3-Hydroxyisobutyryl-CoA  (cytosol)
   Genes: dex:HWD60_13890

14. Unsaturated Acyl-Coa Hydratase, EC 4.2.1.17
   2-methyl-3-hydroxy-butyryl-CoA ⇌ Tiglyl-CoA + H2O  (cytosol)
   Genes: dex:HWD60_13890

Genes: boz:DBV39_08730, adc:FOC79_01665, phar:NCTC13077_00186, too:C7K38_09665, dex:HWD60_13890, sfq:C7J90_04910, vbs:EGM51_15505

Subsystem: Valine, leucine and isoleucine degradation